One subsystem of Path2Models BMID000000141770, a genome-scale metabolic model of Thermobispora bispora (strain ATCC 19993 / DSM 43833 / CBS 139.67 / JCM 10125 / NBRC 14880 / R51): 13 reactions and 24 genes.
The model assigns no subsystems; reactions are grouped by the KEGG pathway of their KEGG reaction, so a group may be only a fragment of its pathway. Arrows are two-way because the pipeline did not curate directions.

- CO(2) + D-ribulose 5-phosphate(2-) + NADPH <-> 6-phosphonatooxy-D-gluconate + NADP(+) in the intracellular. 6-phospho-D-gluconate:NADP+ 2-oxidoreductase (decarboxylating) (EC 1.1.1.-, 1.1.1.44), encoded by Tbis_0003 or Tbis_2102 or MetaCyc_GHSI_3_MONOMER or MetaCyc_GHSI_2131_MONOMER.
- H(+) + 6-O-phosphono-D-glucono-1,5-lactone + NADPH <-> NADP(+) + beta-D-glucose 6-phosphate(2-) in the intracellular. D-glucose-6-phosphate:NADP+ 1-oxidoreductase (EC 1.1.1.49), encoded by Tbis_1983 or MetaCyc_GHSI_2008_MONOMER.
- CO(2) + 2-oxoglutarate + NADPH <-> NADP(+) + isocitrate(3-) in the intracellular. Isocitrate:NADP+ oxidoreductase (decarboxylating) (EC 1.1.1.42), encoded by Tbis_0665.
- H2O + R-S-Glutathione <-> H(+) + R-S-Cysteinylglycine + L-glutamate in the intracellular. (5-Glutamyl)-peptide:amino-acid 5-glutamyltransferase (EC 2.3.2.2), encoded by Tbis_0825.
- H2O + R-S-Cysteinylglycine <-> S-alkyl-L-cysteine + glycine in the intracellular. R04951 (EC 3.4.11.1, 3.4.11.2, 3.4.11.23, 3.4.13.-), encoded by Tbis_2534 or Tbis_1271 or Tbis_3016.
- H2O + L-cysteinylglycine <-> glycine + L-cysteine zwitterion in the intracellular. L-cysteinylglycine dipeptidase (EC 3.4.11.1, 3.4.11.2, 3.4.11.23, 3.4.13.-, 3.4.13.18, 3.4.13.3), encoded by Tbis_2534 or Tbis_1271 or Tbis_3016 or MetaCyc_GHSI_3066_MONOMER.
- H(+) + L-gamma-glutamyl-L-cysteinate(1-) + ADP + phosphate <-> ATP + L-cysteine zwitterion + L-glutamate in the intracellular. L-glutamate:L-cysteine gamma-ligase (ADP-forming) (EC 6.3.2.2), encoded by Tbis_2651 or MetaCyc_GHSI_689_MONOMER or MetaCyc_GHSI_2692_MONOMER or MetaCyc_GHSI_3557_MONOMER.
- H2O + glutathione <-> L-cysteinylglycine + L-glutamate in the intracellular. glutathione gamma-glutamylaminopeptidase (EC 2.3.2.2, 3.4.11.4, 3.4.19.13), encoded by Tbis_0825.
- H(+) + an L-amino acid + glutathione <-> 5-L-glutamyl amino acid + L-cysteinylglycine in the intracellular. glutathione:L-amino-acid 5-glutamyltransferase (EC 2.3.2.2), encoded by Tbis_0825 or MetaCyc_GHSI_841_MONOMER.
- H(+) + an L-amino acid + 5-oxo-L-prolinate <-> 5-L-glutamyl amino acid in the intracellular. (5-L-Glutamyl)-L-amino-acid 5-glutamyltransferase (cyclizing) (EC 2.3.2.4), no gene assigned.
- 2 H2O + ATP + 5-oxo-L-prolinate <-> H(+) + ADP + L-glutamate + phosphate in the intracellular. 5-oxo-L-proline amidohydrolase (ATP-hydrolysing) (EC 3.5.2.9), encoded by MetaCyc_GHSI_439_MONOMER or MetaCyc_GHSI_2997_MONOMER or MetaCyc_GHSI_2258_MONOMER or MetaCyc_GHSI_2259_MONOMER or MetaCyc_GHSI_2989_MONOMER or MetaCyc_GHSI_2990_MONOMER.
- H(+) + glutathione + ADP + phosphate <-> glycine + ATP + L-gamma-glutamyl-L-cysteinate(1-) in the intracellular. gamma-L-glutamyl-L-cysteine:glycine ligase (ADP-forming) (EC 6.3.2.3), no gene assigned.
- H(+) + spermidine(3+) + 5'-S-methyl-5'-thioadenosine <-> putrescine + S-adenosylmethioninaminium in the intracellular. S-adenosylmethioninamine:putrescine 3-aminopropyltransferase (EC 2.5.1.16), encoded by MetaCyc_GHSI_2725_MONOMER.

Subsystem: Glutathione metabolism